Pentose phosphate pathway in Saccharomyces cerevisiae
Subsystem of S. cerevisiae genome-scale model (bheavner/yeast_models), a genome-scale metabolic model of Saccharomyces cerevisiae. It holds 21 reactions and 16 genes.

1. Probable ribokinase (RBK1_1), EC 2.7.1.15
   ATP + D-ribose -> ADP + D-ribose 5-phosphate  (cytoplasm)
   Genes: RBK1 [YCR036W]

2. Ribose-5-phosphate isomerase (RKI1), EC 5.3.1.6
   D-ribulose 5-phosphate <-> D-ribose 5-phosphate  (cytoplasm)
   Genes: RKI1 [YOR095C]

3. Transketolase 2 (TKL2_1), EC 2.2.1.1
   D-ribose 5-phosphate + D-xylulose 5-phosphate <-> D-glyceraldehyde 3-phosphate + sedoheptulose 7-phosphate  (cytoplasm)
   Genes: TKL2 [YBR117C]

4. Transketolase 2 (TKL2_2), EC 2.2.1.1
   D-erythrose 4-phosphate + D-xylulose 5-phosphate <-> beta-D-fructofuranose 6-phosphate + D-glyceraldehyde 3-phosphate  (cytoplasm)
   Genes: TKL2 [YBR117C]

5. Transketolase 1 (TKL1_2), EC 2.2.1.1
   D-erythrose 4-phosphate + D-xylulose 5-phosphate <-> beta-D-fructofuranose 6-phosphate + D-glyceraldehyde 3-phosphate  (cytoplasm)
   Genes: TKL1 [YPR074C]

6. Transaldolase (TAL1), EC 2.2.1.2
   D-glyceraldehyde 3-phosphate + sedoheptulose 7-phosphate <-> beta-D-fructofuranose 6-phosphate + D-erythrose 4-phosphate  (cytoplasm)
   Genes: TAL1 [YLR354C]

7. Putative transaldolase (NQM1), EC 2.2.1.2
   D-glyceraldehyde 3-phosphate + sedoheptulose 7-phosphate <-> beta-D-fructofuranose 6-phosphate + D-erythrose 4-phosphate  (cytoplasm)
   Genes: NQM1 [YGR043C]

8. Transketolase 1 (TKL1_1), EC 2.2.1.1
   D-ribose 5-phosphate + D-xylulose 5-phosphate <-> D-glyceraldehyde 3-phosphate + sedoheptulose 7-phosphate  (cytoplasm)
   Genes: TKL1 [YPR074C]

9. Phosphoglucomutase-1 (PGM1_1), EC 5.4.2.2
   D-ribose 1-phosphate <-> D-ribose 5-phosphate  (cytoplasm)
   Genes: PGM1 [YKL127W]

10. Phosphoglucomutase-2 (PGM2_1), EC 5.4.2.2
   D-ribose 1-phosphate <-> D-ribose 5-phosphate  (cytoplasm)
   Genes: PGM2 [YMR105C]

11. Probable ribokinase (RBK1_2), EC 2.7.1.15
   ATP + deoxyribose -> 2-deoxy-D-ribose 5-phosphate + ADP  (cytoplasm)
   Genes: RBK1 [YCR036W]

12. Phosphoglucomutase-1 (PGM1_2), EC 5.4.2.2
   D-glucose 1-phosphate <-> alpha-D-glucose 6-phosphate  (cytoplasm)
   Genes: PGM1 [YKL127W]

13. Glucose-6-phosphate 1-dehydrogenase (ZWF1), EC 1.1.1.49
   alpha-D-glucose 6-phosphate + NADP(+) <-> 6-O-phosphono-D-glucono-1,5-lactone + NADPH  (cytoplasm)
   Genes: ZWF1 [YNL241C]

14. Probable 6-phosphogluconolactonase 1 (SOL1), EC 3.1.1.31
   6-O-phosphono-D-glucono-1,5-lactone -> 6-phospho-D-gluconate  (cytoplasm)
   Genes: SOL1 [YNR034W]

15. 6-phosphogluconate dehydrogenase, decarboxylating 2 (GND2), EC 1.1.1.44
   6-phospho-D-gluconate + NADP(+) -> CO2 + D-ribulose 5-phosphate + NADPH  (cytoplasm)
   Genes: GND2 [YGR256W]

16. Ribulose-phosphate 3-epimerase (RPE1), EC 5.1.3.1
   D-ribulose 5-phosphate <-> D-xylulose 5-phosphate  (cytoplasm)
   Genes: RPE1 [YJL121C]

17. 6-phosphogluconate dehydrogenase, decarboxylating 1 (GND1), EC 1.1.1.44
   6-phospho-D-gluconate + NADP(+) -> CO2 + D-ribulose 5-phosphate + NADPH  (cytoplasm)
   Genes: GND1 [YHR183W]

18. Probable 6-phosphogluconolactonase 2 (SOL2), EC 3.1.1.31
   6-O-phosphono-D-glucono-1,5-lactone -> 6-phospho-D-gluconate  (cytoplasm)
   Genes: SOL2 [YCR073W_A]

19. Probable 6-phosphogluconolactonase 3 (SOL3), EC 3.1.1.31
   6-O-phosphono-D-glucono-1,5-lactone -> 6-phospho-D-gluconate  (cytoplasm)
   Genes: SOL3 [YHR163W]

20. Probable 6-phosphogluconolactonase 4 (SOL4), EC 3.1.1.31
   6-O-phosphono-D-glucono-1,5-lactone -> 6-phospho-D-gluconate  (cytoplasm)
   Genes: SOL4 [YGR248W]

21. Phosphoglucomutase-2 (PGM2_2), EC 5.4.2.2
   D-glucose 1-phosphate <-> alpha-D-glucose 6-phosphate  (cytoplasm)
   Genes: PGM2 [YMR105C]